Riboflavin metabolism - Proteus mirabilis HI4320
KEGG pathway pmr00740
Organism: Proteus mirabilis HI4320 (Prokaryotes > Bacteria > Enterobacteria > Proteus)
Projected from a reference pathway through KEGG orthologs, so not all of it need apply to this organism.
Class: Metabolism > Metabolism of cofactors and vitamins

[Riboflavin biosynthesis, plants and bacteria, GTP => riboflavin/FMN/FAD (module M00125, complete in this genome)]
1) GTP => 2,5-Diamino-6-(5-phospho-D-ribosylamino)pyrimidin-4(3H)-one. GTP + 4 H2O <=> Formate + 2,5-Diamino-6-(5-phospho-D-ribosylamino)pyrimidin-4(3H)-one + 2 Orthophosphate (R00425, EC 3.5.4.25). Catalysed by GTP cyclohydrolase II: ribA (PMI1317).
2) 2,5-Diamino-6-(5-phospho-D-ribosylamino)pyrimidin-4(3H)-one => 5-Amino-6-(5'-phosphoribosylamino)uracil. 2,5-Diamino-6-(5-phospho-D-ribosylamino)pyrimidin-4(3H)-one + H2O <=> 5-Amino-6-(5'-phosphoribosylamino)uracil + Ammonia (R03459, EC 3.5.4.26). Catalysed by diaminohydroxyphosphoribosylaminopyrimidine deaminase / 5-amino-6-(5-phosphoribosylamino)uracil reductase: ribD (PMI0081).
3) 5-Amino-6-(5'-phosphoribosylamino)uracil => 5-Amino-6-(5'-phospho-D-ribitylamino)uracil. 5-Amino-6-(5'-phospho-D-ribitylamino)uracil + NADP+ <=> 5-Amino-6-(5'-phosphoribosylamino)uracil + NADPH + H+ (R03458, EC 1.1.1.193). Catalysed by diaminohydroxyphosphoribosylaminopyrimidine deaminase / 5-amino-6-(5-phosphoribosylamino)uracil reductase: ribD.
4) 5-Amino-6-(5'-phospho-D-ribitylamino)uracil => 5-Amino-6-(1-D-ribitylamino)uracil. 5-Amino-6-(5'-phospho-D-ribitylamino)uracil + H2O <=> 5-Amino-6-(1-D-ribitylamino)uracil + Orthophosphate (R07280, EC 3.1.3.104). Catalysed by FMN hydrolase / 5-amino-6-(5-phospho-D-ribitylamino)uracil phosphatase: PMI3339.
5) New starting compound: D-Ribulose 5-phosphate => L-3,4-Dihydroxybutan-2-one 4-phosphate. D-Ribulose 5-phosphate <=> L-3,4-Dihydroxybutan-2-one 4-phosphate + Formate (R07281, EC 4.1.99.12). Catalysed by 3,4-dihydroxy 2-butanone 4-phosphate synthase: ribB (PMI2353).
6) 5-Amino-6-(1-D-ribitylamino)uracil + L-3,4-Dihydroxybutan-2-one 4-phosphate => 6,7-Dimethyl-8-(D-ribityl)lumazine. 5-Amino-6-(1-D-ribitylamino)uracil + L-3,4-Dihydroxybutan-2-one 4-phosphate <=> 6,7-Dimethyl-8-(D-ribityl)lumazine + 2 H2O + Orthophosphate (R04457, EC 2.5.1.78). Catalysed by 6,7-dimethyl-8-ribityllumazine synthase: ribH (PMI0082).
7) 6,7-Dimethyl-8-(D-ribityl)lumazine => Riboflavin. 2 6,7-Dimethyl-8-(D-ribityl)lumazine <=> Riboflavin + 5-Amino-6-(1-D-ribitylamino)uracil (R00066, EC 2.5.1.9). Catalysed by riboflavin synthase: ribE (PMI1403).
8) Riboflavin => FMN. ATP + Riboflavin <=> ADP + FMN (R00549, EC 2.7.1.26). Catalysed by riboflavin kinase / FMN adenylyltransferase: ribF (PMI0014).
9) FMN => FAD. ATP + FMN <=> Diphosphate + FAD (R00161, EC 2.7.7.2). Catalysed by riboflavin kinase / FMN adenylyltransferase: ribF.

[Further reactions]
* FMN => Riboflavin. FMN + H2O <=> Riboflavin + Orthophosphate (R00548, EC 3.1.3.102, 3.1.3.2). Catalysed by acid phosphatase (class B): aphA (PMI0729); FMN hydrolase / 5-amino-6-(5-phospho-D-ribitylamino)uracil phosphatase: PMI3339.
* Riboflavin => Reduced riboflavin. Reduced riboflavin + NADP+ <=> Riboflavin + NADPH + H+ (R05707, EC 1.5.1.41). Catalysed by NAD(P)H-flavin reductase: fadI (PMI3547).
* FMN => Reduced FMN. Reduced FMN + NAD+ <=> FMN + NADH + H+ (R05705, EC 1.5.1.36, 1.5.1.41). Catalysed by flavin reductase (NADH): hpaC (PMI0246); NAD(P)H-flavin reductase: fadI.
* Dimethylallyl phosphate + Reduced FMN => Prenylated FMNH2. Dimethylallyl phosphate + Reduced FMN <=> Prenylated FMNH2 + Orthophosphate (R11225, EC 2.5.1.129). Catalysed by flavin prenyltransferase: ubiX (PMI1782).
* Riboflavin => Reduced riboflavin. Reduced riboflavin + NAD+ <=> Riboflavin + NADH + H+ (R09750, EC 1.5.1.36, 1.5.1.41). Catalysed by flavin reductase (NADH): hpaC; NAD(P)H-flavin reductase: fadI.
* FAD => FADH2. FADH2 + NAD+ <=> FAD + NADH + H+ (R09748, EC 1.5.1.36). Catalysed by flavin reductase (NADH): hpaC.
* Dimethylallyl diphosphate => Dimethylallyl phosphate. Dimethylallyl diphosphate + H2O <=> Dimethylallyl phosphate + Orthophosphate (R12896, EC 3.6.1.-). Catalysed by ADP-ribose diphosphatase: nudF (PMI2348); phosphatase NudJ: PMI0889.

[Modules complete in this genome]
* Riboflavin biosynthesis, plants and bacteria, GTP => riboflavin/FMN/FAD (M00125)
